Probable phospholipid-transporting ATPase ID (gene ATP8B2, UniProt P98198, HMDBP07299, locus 1q21.3); also called ATPase class I type 8B member 2 (part 8 of 22)

Organism: Homo sapiens

Associated metabolites:
PC(20:4(6Z,8E,10E,14Z)-2OH(5S,12R)/P-16:0); PC(20:4(6Z,8E,10E,14Z)-2OH(5S,12R)/P-18:0); PC(20:4(6Z,8E,10E,14Z)-2OH(5S,12R)/P-18:1(11Z)); PC(20:4(6Z,8E,10E,14Z)-2OH(5S,12R)/P-18:1(9Z)); PC(20:4(7E,9E,11Z,13E)-3OH(5S,6R,15S)/14:0); PC(20:4(7E,9E,11Z,13E)-3OH(5S,6R,15S)/14:1(9Z)); PC(20:4(7E,9E,11Z,13E)-3OH(5S,6R,15S)/15:0); PC(20:4(7E,9E,11Z,13E)-3OH(5S,6R,15S)/16:0); PC(20:4(7E,9E,11Z,13E)-3OH(5S,6R,15S)/16:1(9Z)); PC(20:4(7E,9E,11Z,13E)-3OH(5S,6R,15S)/17:0); PC(20:4(7E,9E,11Z,13E)-3OH(5S,6R,15S)/18:0); PC(20:4(7E,9E,11Z,13E)-3OH(5S,6R,15S)/18:1(11Z)); PC(20:4(7E,9E,11Z,13E)-3OH(5S,6R,15S)/18:1(9Z)); PC(20:4(7E,9E,11Z,13E)-3OH(5S,6R,15S)/18:2(9Z,12Z)); PC(20:4(7E,9E,11Z,13E)-3OH(5S,6R,15S)/18:3(6Z,9Z,12Z)); PC(20:4(7E,9E,11Z,13E)-3OH(5S,6R,15S)/18:3(9Z,12Z,15Z)); PC(20:4(7E,9E,11Z,13E)-3OH(5S,6R,15S)/18:4(6Z,9Z,12Z,15Z)); PC(20:4(7E,9E,11Z,13E)-3OH(5S,6R,15S)/20:0); PC(20:4(7E,9E,11Z,13E)-3OH(5S,6R,15S)/20:1(11Z)); PC(20:4(7E,9E,11Z,13E)-3OH(5S,6R,15S)/20:2(11Z,14Z)); PC(20:4(7E,9E,11Z,13E)-3OH(5S,6R,15S)/20:3(5Z,8Z,11Z)); PC(20:4(7E,9E,11Z,13E)-3OH(5S,6R,15S)/20:3(8Z,11Z,14Z)); PC(20:4(7E,9E,11Z,13E)-3OH(5S,6R,15S)/20:4(5Z,8Z,11Z,14Z)); PC(20:4(7E,9E,11Z,13E)-3OH(5S,6R,15S)/20:4(8Z,11Z,14Z,17Z)); PC(20:4(7E,9E,11Z,13E)-3OH(5S,6R,15S)/20:5(5Z,8Z,11Z,14Z,17Z)); PC(20:4(7E,9E,11Z,13E)-3OH(5S,6R,15S)/22:0); PC(20:4(7E,9E,11Z,13E)-3OH(5S,6R,15S)/22:1(13Z)); PC(20:4(7E,9E,11Z,13E)-3OH(5S,6R,15S)/22:2(13Z,16Z)); PC(20:4(7E,9E,11Z,13E)-3OH(5S,6R,15S)/22:3(10Z,13Z,16Z)); PC(20:4(7E,9E,11Z,13E)-3OH(5S,6R,15S)/22:4(7Z,10Z,13Z,16Z)); PC(20:4(7E,9E,11Z,13E)-3OH(5S,6R,15S)/22:5(4Z,7Z,10Z,13Z,16Z)); PC(20:4(7E,9E,11Z,13E)-3OH(5S,6R,15S)/22:5(7Z,10Z,13Z,16Z,19Z)); PC(20:4(7E,9E,11Z,13E)-3OH(5S,6R,15S)/22:6(4Z,7Z,10Z,13Z,16Z,19Z)); PC(20:4(7E,9E,11Z,13E)-3OH(5S,6R,15S)/24:0); PC(20:4(7E,9E,11Z,13E)-3OH(5S,6R,15S)/24:1(15Z)); PC(20:4(7E,9E,11Z,13E)-3OH(5S,6R,15S)/2:0); PC(20:4(7E,9E,11Z,13E)-3OH(5S,6R,15S)/DiMe(11,3)); PC(20:4(7E,9E,11Z,13E)-3OH(5S,6R,15S)/DiMe(11,5)); PC(20:4(7E,9E,11Z,13E)-3OH(5S,6R,15S)/DiMe(13,5)); PC(20:4(7E,9E,11Z,13E)-3OH(5S,6R,15S)/DiMe(9,3)); PC(20:4(7E,9E,11Z,13E)-3OH(5S,6R,15S)/DiMe(9,5)); PC(20:4(7E,9E,11Z,13E)-3OH(5S,6R,15S)/P-16:0); PC(20:4(7E,9E,11Z,13E)-3OH(5S,6R,15S)/P-18:0); PC(20:4(7E,9E,11Z,13E)-3OH(5S,6R,15S)/P-18:1(11Z)); PC(20:4(7E,9E,11Z,13E)-3OH(5S,6R,15S)/P-18:1(9Z)); PC(20:4(8Z,11Z,14Z,17Z)-2OH(5S,6R)/14:0); PC(20:4(8Z,11Z,14Z,17Z)-2OH(5S,6R)/14:1(9Z)); PC(20:4(8Z,11Z,14Z,17Z)-2OH(5S,6R)/15:0); PC(20:4(8Z,11Z,14Z,17Z)-2OH(5S,6R)/16:0); PC(20:4(8Z,11Z,14Z,17Z)-2OH(5S,6R)/16:1(9Z)); PC(20:4(8Z,11Z,14Z,17Z)-2OH(5S,6R)/17:0); PC(20:4(8Z,11Z,14Z,17Z)-2OH(5S,6R)/18:0); PC(20:4(8Z,11Z,14Z,17Z)-2OH(5S,6R)/18:1(11Z)); PC(20:4(8Z,11Z,14Z,17Z)-2OH(5S,6R)/18:1(9Z)); PC(20:4(8Z,11Z,14Z,17Z)-2OH(5S,6R)/18:2(9Z,12Z)); PC(20:4(8Z,11Z,14Z,17Z)-2OH(5S,6R)/18:3(6Z,9Z,12Z)); PC(20:4(8Z,11Z,14Z,17Z)-2OH(5S,6R)/18:3(9Z,12Z,15Z)); PC(20:4(8Z,11Z,14Z,17Z)-2OH(5S,6R)/18:4(6Z,9Z,12Z,15Z)); PC(20:4(8Z,11Z,14Z,17Z)-2OH(5S,6R)/20:0); PC(20:4(8Z,11Z,14Z,17Z)-2OH(5S,6R)/20:1(11Z)); PC(20:4(8Z,11Z,14Z,17Z)-2OH(5S,6R)/20:2(11Z,14Z)); PC(20:4(8Z,11Z,14Z,17Z)-2OH(5S,6R)/20:3(5Z,8Z,11Z)); PC(20:4(8Z,11Z,14Z,17Z)-2OH(5S,6R)/20:3(8Z,11Z,14Z)); PC(20:4(8Z,11Z,14Z,17Z)-2OH(5S,6R)/20:4(5Z,8Z,11Z,14Z)); PC(20:4(8Z,11Z,14Z,17Z)-2OH(5S,6R)/20:4(8Z,11Z,14Z,17Z)); PC(20:4(8Z,11Z,14Z,17Z)-2OH(5S,6R)/20:5(5Z,8Z,11Z,14Z,17Z)); PC(20:4(8Z,11Z,14Z,17Z)-2OH(5S,6R)/22:0); PC(20:4(8Z,11Z,14Z,17Z)-2OH(5S,6R)/22:1(13Z)); PC(20:4(8Z,11Z,14Z,17Z)-2OH(5S,6R)/22:2(13Z,16Z)); PC(20:4(8Z,11Z,14Z,17Z)-2OH(5S,6R)/22:3(10Z,13Z,16Z)); PC(20:4(8Z,11Z,14Z,17Z)-2OH(5S,6R)/22:4(7Z,10Z,13Z,16Z)); PC(20:4(8Z,11Z,14Z,17Z)-2OH(5S,6R)/22:5(4Z,7Z,10Z,13Z,16Z)); PC(20:4(8Z,11Z,14Z,17Z)-2OH(5S,6R)/22:5(7Z,10Z,13Z,16Z,19Z)); PC(20:4(8Z,11Z,14Z,17Z)-2OH(5S,6R)/22:6(4Z,7Z,10Z,13Z,16Z,19Z)); PC(20:4(8Z,11Z,14Z,17Z)-2OH(5S,6R)/24:0); PC(20:4(8Z,11Z,14Z,17Z)-2OH(5S,6R)/24:1(15Z)); PC(20:4(8Z,11Z,14Z,17Z)-2OH(5S,6R)/2:0); PC(20:4(8Z,11Z,14Z,17Z)-2OH(5S,6R)/DiMe(11,3)); PC(20:4(8Z,11Z,14Z,17Z)-2OH(5S,6R)/DiMe(11,5)); PC(20:4(8Z,11Z,14Z,17Z)-2OH(5S,6R)/DiMe(13,5)); PC(20:4(8Z,11Z,14Z,17Z)-2OH(5S,6R)/DiMe(9,3)); PC(20:4(8Z,11Z,14Z,17Z)-2OH(5S,6R)/DiMe(9,5)); PC(20:4(8Z,11Z,14Z,17Z)-2OH(5S,6R)/P-16:0); PC(20:4(8Z,11Z,14Z,17Z)-2OH(5S,6R)/P-18:0); PC(20:4(8Z,11Z,14Z,17Z)-2OH(5S,6R)/P-18:1(11Z)); PC(20:4(8Z,11Z,14Z,17Z)-2OH(5S,6R)/P-18:1(9Z)); PC(20:4(8Z,11Z,14Z,17Z)/18:1(12Z)-2OH(9,10)); PC(20:4(8Z,11Z,14Z,17Z)/18:1(12Z)-O(9S,10R)); PC(20:4(8Z,11Z,14Z,17Z)/18:1(9Z)-O(12,13)); PC(20:4(8Z,11Z,14Z,17Z)/18:2(10E,12Z)+=O(9)); PC(20:4(8Z,11Z,14Z,17Z)/18:2(9Z,11E)+=O(13)); PC(20:4(8Z,11Z,14Z,17Z)/18:3(10,12,15)-OH(9)); PC(20:4(8Z,11Z,14Z,17Z)/18:3(9,11,15)-OH(13)); PC(20:4(8Z,11Z,14Z,17Z)/20:3(5Z,11Z,14Z)-O(8,9)); PC(20:4(8Z,11Z,14Z,17Z)/20:3(5Z,8Z,11Z)-O(14R,15S)); PC(20:4(8Z,11Z,14Z,17Z)/20:3(5Z,8Z,14Z)-O(11S,12R)); PC(20:4(8Z,11Z,14Z,17Z)/20:3(6,8,11)-OH(5)); PC(20:4(8Z,11Z,14Z,17Z)/20:3(8Z,11Z,14Z)-2OH(5,6)); PC(20:4(8Z,11Z,14Z,17Z)/20:3(8Z,11Z,14Z)-O(5,6)); PC(20:4(8Z,11Z,14Z,17Z)/20:4(5E,8Z,12Z,14Z)-OH(11R)); PC(20:4(8Z,11Z,14Z,17Z)/20:4(5Z,7E,11Z,14Z)-OH(9)); PC(20:4(8Z,11Z,14Z,17Z)/20:4(5Z,8Z,10E,14Z)-OH(12S)); PC(20:4(8Z,11Z,14Z,17Z)/20:4(5Z,8Z,11Z,13E)+=O(15)); PC(20:4(8Z,11Z,14Z,17Z)/20:4(5Z,8Z,11Z,13E)-OH(15S)); PC(20:4(8Z,11Z,14Z,17Z)/20:4(5Z,8Z,11Z,14Z)-OH(16R)); PC(20:4(8Z,11Z,14Z,17Z)/20:4(5Z,8Z,11Z,14Z)-OH(17)); PC(20:4(8Z,11Z,14Z,17Z)/20:4(5Z,8Z,11Z,14Z)-OH(18R)); PC(20:4(8Z,11Z,14Z,17Z)/20:4(5Z,8Z,11Z,14Z)-OH(19S)); PC(20:4(8Z,11Z,14Z,17Z)/20:4(5Z,8Z,11Z,14Z)-OH(20)); PC(20:4(8Z,11Z,14Z,17Z)/20:4(6E,8Z,11Z,13E)-2OH(5S,15S)); PC(20:4(8Z,11Z,14Z,17Z)/20:4(6E,8Z,11Z,14Z)+=O(5)); PC(20:4(8Z,11Z,14Z,17Z)/20:4(6E,8Z,11Z,14Z)-OH(5S)); PC(20:4(8Z,11Z,14Z,17Z)/20:4(6Z,8E,10E,14Z)-2OH(5S,12R)); PC(20:4(8Z,11Z,14Z,17Z)/20:4(7E,9E,11Z,13E)-3OH(5S,6R,15S)); PC(20:4(8Z,11Z,14Z,17Z)/20:4(8Z,11Z,14Z,17Z)-2OH(5S,6R)); PC(20:4(8Z,11Z,14Z,17Z)/20:5(5Z,8Z,10E,14Z,17Z)-OH(12)); PC(20:4(8Z,11Z,14Z,17Z)/20:5(5Z,8Z,11Z,14Z,16E)-OH(18)); PC(20:4(8Z,11Z,14Z,17Z)/20:5(5Z,8Z,11Z,14Z,16E)-OH(18R)); PC(20:4(8Z,11Z,14Z,17Z)/20:5(6E,8Z,11Z,14Z,17Z)-OH(5)); PC(20:4(8Z,11Z,14Z,17Z)/20:5(7Z,9Z,11E,13E,17Z)-3OH(5,6,15)); PC(20:4(8Z,11Z,14Z,17Z)/22:5(4Z,7Z,10Z,13Z,19Z)-O(16,17)); PC(20:4(8Z,11Z,14Z,17Z)/22:6(4Z,7Z,10Z,12E,16Z,19Z)-OH(14)); PC(20:4(8Z,11Z,14Z,17Z)/22:6(4Z,7Z,10Z,13E,15E,19Z)-OH(17)); PC(20:4(8Z,11Z,14Z,17Z)/22:6(4Z,7Z,11E,13Z,15E,19Z)-2OH(10S,17)); PC(20:4(8Z,11Z,14Z,17Z)/22:6(4Z,8Z,10Z,13Z,16Z,19Z)-OH(7)); PC(20:4(8Z,11Z,14Z,17Z)/22:6(5Z,7Z,10Z,13Z,16Z,19Z)-OH(4)); PC(20:4(8Z,11Z,14Z,17Z)/22:6(5Z,8E,10Z,13Z,15E,19Z)-2OH(7S, 17S)); PC(20:4(8Z,11Z,14Z,17Z)/5-iso PGF2VI); PC(20:4(8Z,11Z,14Z,17Z)/6 keto-PGF1alpha); PC(20:4(8Z,11Z,14Z,17Z)/LTE4); PC(20:4(8Z,11Z,14Z,17Z)/PGD1); PC(20:4(8Z,11Z,14Z,17Z)/PGD2); PC(20:4(8Z,11Z,14Z,17Z)/PGE1); PC(20:4(8Z,11Z,14Z,17Z)/PGE2); PC(20:4(8Z,11Z,14Z,17Z)/PGF1alpha); PC(20:4(8Z,11Z,14Z,17Z)/PGF2alpha); PC(20:4(8Z,11Z,14Z,17Z)/PGJ2); PC(20:4(8Z,11Z,14Z,17Z)/TXB2); PC(20:5(5Z,8Z,10E,14Z,17Z)-OH(12)/14:0); PC(20:5(5Z,8Z,10E,14Z,17Z)-OH(12)/14:1(9Z)); PC(20:5(5Z,8Z,10E,14Z,17Z)-OH(12)/15:0); PC(20:5(5Z,8Z,10E,14Z,17Z)-OH(12)/16:0); PC(20:5(5Z,8Z,10E,14Z,17Z)-OH(12)/16:1(9Z)); PC(20:5(5Z,8Z,10E,14Z,17Z)-OH(12)/17:0); PC(20:5(5Z,8Z,10E,14Z,17Z)-OH(12)/18:0); PC(20:5(5Z,8Z,10E,14Z,17Z)-OH(12)/18:1(11Z)); PC(20:5(5Z,8Z,10E,14Z,17Z)-OH(12)/18:1(9Z)); PC(20:5(5Z,8Z,10E,14Z,17Z)-OH(12)/18:2(9Z,12Z)); PC(20:5(5Z,8Z,10E,14Z,17Z)-OH(12)/18:3(6Z,9Z,12Z)); PC(20:5(5Z,8Z,10E,14Z,17Z)-OH(12)/18:3(9Z,12Z,15Z)); PC(20:5(5Z,8Z,10E,14Z,17Z)-OH(12)/18:4(6Z,9Z,12Z,15Z)); PC(20:5(5Z,8Z,10E,14Z,17Z)-OH(12)/20:0); PC(20:5(5Z,8Z,10E,14Z,17Z)-OH(12)/20:1(11Z)); PC(20:5(5Z,8Z,10E,14Z,17Z)-OH(12)/20:2(11Z,14Z)); PC(20:5(5Z,8Z,10E,14Z,17Z)-OH(12)/20:3(5Z,8Z,11Z)); PC(20:5(5Z,8Z,10E,14Z,17Z)-OH(12)/20:3(8Z,11Z,14Z)); PC(20:5(5Z,8Z,10E,14Z,17Z)-OH(12)/20:4(5Z,8Z,11Z,14Z)); PC(20:5(5Z,8Z,10E,14Z,17Z)-OH(12)/20:4(8Z,11Z,14Z,17Z)); PC(20:5(5Z,8Z,10E,14Z,17Z)-OH(12)/20:5(5Z,8Z,11Z,14Z,17Z)); PC(20:5(5Z,8Z,10E,14Z,17Z)-OH(12)/22:0); PC(20:5(5Z,8Z,10E,14Z,17Z)-OH(12)/22:1(13Z)); PC(20:5(5Z,8Z,10E,14Z,17Z)-OH(12)/22:2(13Z,16Z)); PC(20:5(5Z,8Z,10E,14Z,17Z)-OH(12)/22:3(10Z,13Z,16Z)); PC(20:5(5Z,8Z,10E,14Z,17Z)-OH(12)/22:4(7Z,10Z,13Z,16Z)); PC(20:5(5Z,8Z,10E,14Z,17Z)-OH(12)/22:5(4Z,7Z,10Z,13Z,16Z)); PC(20:5(5Z,8Z,10E,14Z,17Z)-OH(12)/22:5(7Z,10Z,13Z,16Z,19Z)); PC(20:5(5Z,8Z,10E,14Z,17Z)-OH(12)/22:6(4Z,7Z,10Z,13Z,16Z,19Z)); PC(20:5(5Z,8Z,10E,14Z,17Z)-OH(12)/24:0); PC(20:5(5Z,8Z,10E,14Z,17Z)-OH(12)/24:1(15Z)); PC(20:5(5Z,8Z,10E,14Z,17Z)-OH(12)/2:0); PC(20:5(5Z,8Z,10E,14Z,17Z)-OH(12)/DiMe(11,3)); PC(20:5(5Z,8Z,10E,14Z,17Z)-OH(12)/DiMe(11,5)); PC(20:5(5Z,8Z,10E,14Z,17Z)-OH(12)/DiMe(13,5)); PC(20:5(5Z,8Z,10E,14Z,17Z)-OH(12)/DiMe(9,3)); PC(20:5(5Z,8Z,10E,14Z,17Z)-OH(12)/DiMe(9,5)); PC(20:5(5Z,8Z,10E,14Z,17Z)-OH(12)/P-16:0); PC(20:5(5Z,8Z,10E,14Z,17Z)-OH(12)/P-18:0); PC(20:5(5Z,8Z,10E,14Z,17Z)-OH(12)/P-18:1(11Z)); PC(20:5(5Z,8Z,10E,14Z,17Z)-OH(12)/P-18:1(9Z)); PC(20:5(5Z,8Z,11Z,14Z,16E)-OH(18)/14:0); PC(20:5(5Z,8Z,11Z,14Z,16E)-OH(18)/14:1(9Z)); PC(20:5(5Z,8Z,11Z,14Z,16E)-OH(18)/15:0); PC(20:5(5Z,8Z,11Z,14Z,16E)-OH(18)/16:0); PC(20:5(5Z,8Z,11Z,14Z,16E)-OH(18)/16:1(9Z)); PC(20:5(5Z,8Z,11Z,14Z,16E)-OH(18)/17:0); PC(20:5(5Z,8Z,11Z,14Z,16E)-OH(18)/18:0); PC(20:5(5Z,8Z,11Z,14Z,16E)-OH(18)/18:1(11Z)); PC(20:5(5Z,8Z,11Z,14Z,16E)-OH(18)/18:1(9Z)); PC(20:5(5Z,8Z,11Z,14Z,16E)-OH(18)/18:2(9Z,12Z)); PC(20:5(5Z,8Z,11Z,14Z,16E)-OH(18)/18:3(6Z,9Z,12Z)); PC(20:5(5Z,8Z,11Z,14Z,16E)-OH(18)/18:3(9Z,12Z,15Z)); PC(20:5(5Z,8Z,11Z,14Z,16E)-OH(18)/18:4(6Z,9Z,12Z,15Z)); PC(20:5(5Z,8Z,11Z,14Z,16E)-OH(18)/20:0); PC(20:5(5Z,8Z,11Z,14Z,16E)-OH(18)/20:1(11Z)); PC(20:5(5Z,8Z,11Z,14Z,16E)-OH(18)/20:2(11Z,14Z)); PC(20:5(5Z,8Z,11Z,14Z,16E)-OH(18)/20:3(5Z,8Z,11Z)); PC(20:5(5Z,8Z,11Z,14Z,16E)-OH(18)/20:3(8Z,11Z,14Z)); PC(20:5(5Z,8Z,11Z,14Z,16E)-OH(18)/20:4(5Z,8Z,11Z,14Z)); PC(20:5(5Z,8Z,11Z,14Z,16E)-OH(18)/20:4(8Z,11Z,14Z,17Z)); PC(20:5(5Z,8Z,11Z,14Z,16E)-OH(18)/20:5(5Z,8Z,11Z,14Z,17Z)); PC(20:5(5Z,8Z,11Z,14Z,16E)-OH(18)/22:0); PC(20:5(5Z,8Z,11Z,14Z,16E)-OH(18)/22:1(13Z)); PC(20:5(5Z,8Z,11Z,14Z,16E)-OH(18)/22:2(13Z,16Z)); PC(20:5(5Z,8Z,11Z,14Z,16E)-OH(18)/22:3(10Z,13Z,16Z)); PC(20:5(5Z,8Z,11Z,14Z,16E)-OH(18)/22:4(7Z,10Z,13Z,16Z)); PC(20:5(5Z,8Z,11Z,14Z,16E)-OH(18)/22:5(4Z,7Z,10Z,13Z,16Z)); PC(20:5(5Z,8Z,11Z,14Z,16E)-OH(18)/22:5(7Z,10Z,13Z,16Z,19Z)); PC(20:5(5Z,8Z,11Z,14Z,16E)-OH(18)/22:6(4Z,7Z,10Z,13Z,16Z,19Z)); PC(20:5(5Z,8Z,11Z,14Z,16E)-OH(18)/24:0); PC(20:5(5Z,8Z,11Z,14Z,16E)-OH(18)/24:1(15Z)); PC(20:5(5Z,8Z,11Z,14Z,16E)-OH(18)/2:0); PC(20:5(5Z,8Z,11Z,14Z,16E)-OH(18)/DiMe(11,3)); PC(20:5(5Z,8Z,11Z,14Z,16E)-OH(18)/DiMe(11,5)); PC(20:5(5Z,8Z,11Z,14Z,16E)-OH(18)/DiMe(13,5)); PC(20:5(5Z,8Z,11Z,14Z,16E)-OH(18)/DiMe(9,3)); PC(20:5(5Z,8Z,11Z,14Z,16E)-OH(18)/DiMe(9,5)); PC(20:5(5Z,8Z,11Z,14Z,16E)-OH(18)/P-16:0); PC(20:5(5Z,8Z,11Z,14Z,16E)-OH(18)/P-18:0); PC(20:5(5Z,8Z,11Z,14Z,16E)-OH(18)/P-18:1(11Z)); PC(20:5(5Z,8Z,11Z,14Z,16E)-OH(18)/P-18:1(9Z)); PC(20:5(5Z,8Z,11Z,14Z,16E)-OH(18R)/14:0); PC(20:5(5Z,8Z,11Z,14Z,16E)-OH(18R)/14:1(9Z)); PC(20:5(5Z,8Z,11Z,14Z,16E)-OH(18R)/15:0); PC(20:5(5Z,8Z,11Z,14Z,16E)-OH(18R)/16:0); PC(20:5(5Z,8Z,11Z,14Z,16E)-OH(18R)/16:1(9Z)); PC(20:5(5Z,8Z,11Z,14Z,16E)-OH(18R)/17:0); PC(20:5(5Z,8Z,11Z,14Z,16E)-OH(18R)/18:0); PC(20:5(5Z,8Z,11Z,14Z,16E)-OH(18R)/18:1(11Z)); PC(20:5(5Z,8Z,11Z,14Z,16E)-OH(18R)/18:1(9Z)); PC(20:5(5Z,8Z,11Z,14Z,16E)-OH(18R)/18:2(9Z,12Z)); PC(20:5(5Z,8Z,11Z,14Z,16E)-OH(18R)/18:3(6Z,9Z,12Z)); PC(20:5(5Z,8Z,11Z,14Z,16E)-OH(18R)/18:3(9Z,12Z,15Z)); PC(20:5(5Z,8Z,11Z,14Z,16E)-OH(18R)/18:4(6Z,9Z,12Z,15Z)); PC(20:5(5Z,8Z,11Z,14Z,16E)-OH(18R)/20:0); PC(20:5(5Z,8Z,11Z,14Z,16E)-OH(18R)/20:1(11Z)); PC(20:5(5Z,8Z,11Z,14Z,16E)-OH(18R)/20:2(11Z,14Z)); PC(20:5(5Z,8Z,11Z,14Z,16E)-OH(18R)/20:3(5Z,8Z,11Z)); PC(20:5(5Z,8Z,11Z,14Z,16E)-OH(18R)/20:3(8Z,11Z,14Z)); PC(20:5(5Z,8Z,11Z,14Z,16E)-OH(18R)/20:4(5Z,8Z,11Z,14Z)); PC(20:5(5Z,8Z,11Z,14Z,16E)-OH(18R)/20:4(8Z,11Z,14Z,17Z)); PC(20:5(5Z,8Z,11Z,14Z,16E)-OH(18R)/20:5(5Z,8Z,11Z,14Z,17Z)); PC(20:5(5Z,8Z,11Z,14Z,16E)-OH(18R)/22:0); PC(20:5(5Z,8Z,11Z,14Z,16E)-OH(18R)/22:1(13Z)); PC(20:5(5Z,8Z,11Z,14Z,16E)-OH(18R)/22:2(13Z,16Z)); PC(20:5(5Z,8Z,11Z,14Z,16E)-OH(18R)/22:3(10Z,13Z,16Z)); PC(20:5(5Z,8Z,11Z,14Z,16E)-OH(18R)/22:4(7Z,10Z,13Z,16Z)); PC(20:5(5Z,8Z,11Z,14Z,16E)-OH(18R)/22:5(4Z,7Z,10Z,13Z,16Z)); PC(20:5(5Z,8Z,11Z,14Z,16E)-OH(18R)/22:5(7Z,10Z,13Z,16Z,19Z)); PC(20:5(5Z,8Z,11Z,14Z,16E)-OH(18R)/22:6(4Z,7Z,10Z,13Z,16Z,19Z)); PC(20:5(5Z,8Z,11Z,14Z,16E)-OH(18R)/24:0); PC(20:5(5Z,8Z,11Z,14Z,16E)-OH(18R)/24:1(15Z)); PC(20:5(5Z,8Z,11Z,14Z,16E)-OH(18R)/2:0); PC(20:5(5Z,8Z,11Z,14Z,16E)-OH(18R)/DiMe(11,3)); PC(20:5(5Z,8Z,11Z,14Z,16E)-OH(18R)/DiMe(11,5)); PC(20:5(5Z,8Z,11Z,14Z,16E)-OH(18R)/DiMe(13,5)); PC(20:5(5Z,8Z,11Z,14Z,16E)-OH(18R)/DiMe(9,3)); PC(20:5(5Z,8Z,11Z,14Z,16E)-OH(18R)/DiMe(9,5)); PC(20:5(5Z,8Z,11Z,14Z,16E)-OH(18R)/P-16:0); PC(20:5(5Z,8Z,11Z,14Z,16E)-OH(18R)/P-18:0); PC(20:5(5Z,8Z,11Z,14Z,16E)-OH(18R)/P-18:1(11Z)); PC(20:5(5Z,8Z,11Z,14Z,16E)-OH(18R)/P-18:1(9Z)); PC(20:5(5Z,8Z,11Z,14Z,17Z)/18:1(12Z)-2OH(9,10)); PC(20:5(5Z,8Z,11Z,14Z,17Z)/18:1(12Z)-O(9S,10R)); PC(20:5(5Z,8Z,11Z,14Z,17Z)/18:1(9Z)-O(12,13)); PC(20:5(5Z,8Z,11Z,14Z,17Z)/18:2(10E,12Z)+=O(9)); PC(20:5(5Z,8Z,11Z,14Z,17Z)/18:2(9Z,11E)+=O(13)); PC(20:5(5Z,8Z,11Z,14Z,17Z)/18:3(10,12,15)-OH(9)); PC(20:5(5Z,8Z,11Z,14Z,17Z)/18:3(9,11,15)-OH(13)); PC(20:5(5Z,8Z,11Z,14Z,17Z)/20:3(5Z,11Z,14Z)-O(8,9)); PC(20:5(5Z,8Z,11Z,14Z,17Z)/20:3(5Z,8Z,11Z)-O(14R,15S)); PC(20:5(5Z,8Z,11Z,14Z,17Z)/20:3(5Z,8Z,14Z)-O(11S,12R)); PC(20:5(5Z,8Z,11Z,14Z,17Z)/20:3(6,8,11)-OH(5)); PC(20:5(5Z,8Z,11Z,14Z,17Z)/20:3(8Z,11Z,14Z)-2OH(5,6)); PC(20:5(5Z,8Z,11Z,14Z,17Z)/20:3(8Z,11Z,14Z)-O(5,6)); PC(20:5(5Z,8Z,11Z,14Z,17Z)/20:4(5E,8Z,12Z,14Z)-OH(11R)); PC(20:5(5Z,8Z,11Z,14Z,17Z)/20:4(5Z,7E,11Z,14Z)-OH(9)); PC(20:5(5Z,8Z,11Z,14Z,17Z)/20:4(5Z,8Z,10E,14Z)-OH(12S)); PC(20:5(5Z,8Z,11Z,14Z,17Z)/20:4(5Z,8Z,11Z,13E)+=O(15)); PC(20:5(5Z,8Z,11Z,14Z,17Z)/20:4(5Z,8Z,11Z,13E)-OH(15S)); PC(20:5(5Z,8Z,11Z,14Z,17Z)/20:4(5Z,8Z,11Z,14Z)-OH(16R)); PC(20:5(5Z,8Z,11Z,14Z,17Z)/20:4(5Z,8Z,11Z,14Z)-OH(17)); PC(20:5(5Z,8Z,11Z,14Z,17Z)/20:4(5Z,8Z,11Z,14Z)-OH(18R)); PC(20:5(5Z,8Z,11Z,14Z,17Z)/20:4(5Z,8Z,11Z,14Z)-OH(19S)); PC(20:5(5Z,8Z,11Z,14Z,17Z)/20:4(5Z,8Z,11Z,14Z)-OH(20)); PC(20:5(5Z,8Z,11Z,14Z,17Z)/20:4(6E,8Z,11Z,13E)-2OH(5S,15S)); PC(20:5(5Z,8Z,11Z,14Z,17Z)/20:4(6E,8Z,11Z,14Z)+=O(5)); PC(20:5(5Z,8Z,11Z,14Z,17Z)/20:4(6E,8Z,11Z,14Z)-OH(5S)); PC(20:5(5Z,8Z,11Z,14Z,17Z)/20:4(6Z,8E,10E,14Z)-2OH(5S,12R)); PC(20:5(5Z,8Z,11Z,14Z,17Z)/20:4(7E,9E,11Z,13E)-3OH(5S,6R,15S)); PC(20:5(5Z,8Z,11Z,14Z,17Z)/20:4(8Z,11Z,14Z,17Z)-2OH(5S,6R)); PC(20:5(5Z,8Z,11Z,14Z,17Z)/20:5(5Z,8Z,10E,14Z,17Z)-OH(12)); PC(20:5(5Z,8Z,11Z,14Z,17Z)/20:5(5Z,8Z,11Z,14Z,16E)-OH(18)); PC(20:5(5Z,8Z,11Z,14Z,17Z)/20:5(5Z,8Z,11Z,14Z,16E)-OH(18R)); PC(20:5(5Z,8Z,11Z,14Z,17Z)/20:5(6E,8Z,11Z,14Z,17Z)-OH(5)); PC(20:5(5Z,8Z,11Z,14Z,17Z)/20:5(7Z,9Z,11E,13E,17Z)-3OH(5,6,15)); PC(20:5(5Z,8Z,11Z,14Z,17Z)/22:5(4Z,7Z,10Z,13Z,19Z)-O(16,17)); PC(20:5(5Z,8Z,11Z,14Z,17Z)/22:6(4Z,7Z,10Z,12E,16Z,19Z)-OH(14)); PC(20:5(5Z,8Z,11Z,14Z,17Z)/22:6(4Z,7Z,10Z,13E,15E,19Z)-OH(17)); PC(20:5(5Z,8Z,11Z,14Z,17Z)/22:6(4Z,7Z,11E,13Z,15E,19Z)-2OH(10S,17)); PC(20:5(5Z,8Z,11Z,14Z,17Z)/22:6(4Z,8Z,10Z,13Z,16Z,19Z)-OH(7)); PC(20:5(5Z,8Z,11Z,14Z,17Z)/22:6(5Z,7Z,10Z,13Z,16Z,19Z)-OH(4)); PC(20:5(5Z,8Z,11Z,14Z,17Z)/22:6(5Z,8E,10Z,13Z,15E,19Z)-2OH(7S, 17S)); PC(20:5(5Z,8Z,11Z,14Z,17Z)/5-iso PGF2VI); PC(20:5(5Z,8Z,11Z,14Z,17Z)/6 keto-PGF1alpha); PC(20:5(5Z,8Z,11Z,14Z,17Z)/LTE4); PC(20:5(5Z,8Z,11Z,14Z,17Z)/PGD1); PC(20:5(5Z,8Z,11Z,14Z,17Z)/PGD2); PC(20:5(5Z,8Z,11Z,14Z,17Z)/PGE1); PC(20:5(5Z,8Z,11Z,14Z,17Z)/PGE2); PC(20:5(5Z,8Z,11Z,14Z,17Z)/PGF1alpha); PC(20:5(5Z,8Z,11Z,14Z,17Z)/PGF2alpha); PC(20:5(5Z,8Z,11Z,14Z,17Z)/PGJ2); PC(20:5(5Z,8Z,11Z,14Z,17Z)/TXB2); PC(20:5(6E,8Z,11Z,14Z,17Z)-OH(5)/14:0); PC(20:5(6E,8Z,11Z,14Z,17Z)-OH(5)/14:1(9Z)); PC(20:5(6E,8Z,11Z,14Z,17Z)-OH(5)/15:0); PC(20:5(6E,8Z,11Z,14Z,17Z)-OH(5)/16:0); PC(20:5(6E,8Z,11Z,14Z,17Z)-OH(5)/16:1(9Z)); PC(20:5(6E,8Z,11Z,14Z,17Z)-OH(5)/17:0); PC(20:5(6E,8Z,11Z,14Z,17Z)-OH(5)/18:0); PC(20:5(6E,8Z,11Z,14Z,17Z)-OH(5)/18:1(11Z)); PC(20:5(6E,8Z,11Z,14Z,17Z)-OH(5)/18:1(9Z)); PC(20:5(6E,8Z,11Z,14Z,17Z)-OH(5)/18:2(9Z,12Z)); PC(20:5(6E,8Z,11Z,14Z,17Z)-OH(5)/18:3(6Z,9Z,12Z)); PC(20:5(6E,8Z,11Z,14Z,17Z)-OH(5)/18:3(9Z,12Z,15Z)); PC(20:5(6E,8Z,11Z,14Z,17Z)-OH(5)/18:4(6Z,9Z,12Z,15Z)); PC(20:5(6E,8Z,11Z,14Z,17Z)-OH(5)/20:0); PC(20:5(6E,8Z,11Z,14Z,17Z)-OH(5)/20:1(11Z)); PC(20:5(6E,8Z,11Z,14Z,17Z)-OH(5)/20:2(11Z,14Z)); PC(20:5(6E,8Z,11Z,14Z,17Z)-OH(5)/20:3(5Z,8Z,11Z)); PC(20:5(6E,8Z,11Z,14Z,17Z)-OH(5)/20:3(8Z,11Z,14Z)); PC(20:5(6E,8Z,11Z,14Z,17Z)-OH(5)/20:4(5Z,8Z,11Z,14Z)); PC(20:5(6E,8Z,11Z,14Z,17Z)-OH(5)/20:4(8Z,11Z,14Z,17Z)); PC(20:5(6E,8Z,11Z,14Z,17Z)-OH(5)/20:5(5Z,8Z,11Z,14Z,17Z)); PC(20:5(6E,8Z,11Z,14Z,17Z)-OH(5)/22:0); PC(20:5(6E,8Z,11Z,14Z,17Z)-OH(5)/22:1(13Z)); PC(20:5(6E,8Z,11Z,14Z,17Z)-OH(5)/22:2(13Z,16Z)); PC(20:5(6E,8Z,11Z,14Z,17Z)-OH(5)/22:3(10Z,13Z,16Z)); PC(20:5(6E,8Z,11Z,14Z,17Z)-OH(5)/22:4(7Z,10Z,13Z,16Z)); PC(20:5(6E,8Z,11Z,14Z,17Z)-OH(5)/22:5(4Z,7Z,10Z,13Z,16Z)); PC(20:5(6E,8Z,11Z,14Z,17Z)-OH(5)/22:5(7Z,10Z,13Z,16Z,19Z)); PC(20:5(6E,8Z,11Z,14Z,17Z)-OH(5)/22:6(4Z,7Z,10Z,13Z,16Z,19Z)); PC(20:5(6E,8Z,11Z,14Z,17Z)-OH(5)/24:0); PC(20:5(6E,8Z,11Z,14Z,17Z)-OH(5)/24:1(15Z)); PC(20:5(6E,8Z,11Z,14Z,17Z)-OH(5)/2:0); PC(20:5(6E,8Z,11Z,14Z,17Z)-OH(5)/DiMe(11,3)); PC(20:5(6E,8Z,11Z,14Z,17Z)-OH(5)/DiMe(11,5)); PC(20:5(6E,8Z,11Z,14Z,17Z)-OH(5)/DiMe(13,5)); PC(20:5(6E,8Z,11Z,14Z,17Z)-OH(5)/DiMe(9,3)); PC(20:5(6E,8Z,11Z,14Z,17Z)-OH(5)/DiMe(9,5)); PC(20:5(6E,8Z,11Z,14Z,17Z)-OH(5)/P-16:0); PC(20:5(6E,8Z,11Z,14Z,17Z)-OH(5)/P-18:0); PC(20:5(6E,8Z,11Z,14Z,17Z)-OH(5)/P-18:1(11Z)); PC(20:5(6E,8Z,11Z,14Z,17Z)-OH(5)/P-18:1(9Z)); PC(20:5(7Z,9Z,11E,13E,17Z)-3OH(5,6,15)/14:0); PC(20:5(7Z,9Z,11E,13E,17Z)-3OH(5,6,15)/14:1(9Z)); PC(20:5(7Z,9Z,11E,13E,17Z)-3OH(5,6,15)/15:0); PC(20:5(7Z,9Z,11E,13E,17Z)-3OH(5,6,15)/16:0); PC(20:5(7Z,9Z,11E,13E,17Z)-3OH(5,6,15)/16:1(9Z)); PC(20:5(7Z,9Z,11E,13E,17Z)-3OH(5,6,15)/17:0); PC(20:5(7Z,9Z,11E,13E,17Z)-3OH(5,6,15)/18:0); PC(20:5(7Z,9Z,11E,13E,17Z)-3OH(5,6,15)/18:1(11Z)); PC(20:5(7Z,9Z,11E,13E,17Z)-3OH(5,6,15)/18:1(9Z)); PC(20:5(7Z,9Z,11E,13E,17Z)-3OH(5,6,15)/18:2(9Z,12Z)); PC(20:5(7Z,9Z,11E,13E,17Z)-3OH(5,6,15)/18:3(6Z,9Z,12Z)); PC(20:5(7Z,9Z,11E,13E,17Z)-3OH(5,6,15)/18:3(9Z,12Z,15Z)); PC(20:5(7Z,9Z,11E,13E,17Z)-3OH(5,6,15)/18:4(6Z,9Z,12Z,15Z)); PC(20:5(7Z,9Z,11E,13E,17Z)-3OH(5,6,15)/20:0); PC(20:5(7Z,9Z,11E,13E,17Z)-3OH(5,6,15)/20:1(11Z)); PC(20:5(7Z,9Z,11E,13E,17Z)-3OH(5,6,15)/20:2(11Z,14Z)); PC(20:5(7Z,9Z,11E,13E,17Z)-3OH(5,6,15)/20:3(5Z,8Z,11Z)); PC(20:5(7Z,9Z,11E,13E,17Z)-3OH(5,6,15)/20:3(8Z,11Z,14Z)); PC(20:5(7Z,9Z,11E,13E,17Z)-3OH(5,6,15)/20:4(5Z,8Z,11Z,14Z)); PC(20:5(7Z,9Z,11E,13E,17Z)-3OH(5,6,15)/20:4(8Z,11Z,14Z,17Z)); PC(20:5(7Z,9Z,11E,13E,17Z)-3OH(5,6,15)/20:5(5Z,8Z,11Z,14Z,17Z)); PC(20:5(7Z,9Z,11E,13E,17Z)-3OH(5,6,15)/22:0); PC(20:5(7Z,9Z,11E,13E,17Z)-3OH(5,6,15)/22:1(13Z)); PC(20:5(7Z,9Z,11E,13E,17Z)-3OH(5,6,15)/22:2(13Z,16Z)); PC(20:5(7Z,9Z,11E,13E,17Z)-3OH(5,6,15)/22:3(10Z,13Z,16Z)); PC(20:5(7Z,9Z,11E,13E,17Z)-3OH(5,6,15)/22:4(7Z,10Z,13Z,16Z)); PC(20:5(7Z,9Z,11E,13E,17Z)-3OH(5,6,15)/22:5(4Z,7Z,10Z,13Z,16Z)); PC(20:5(7Z,9Z,11E,13E,17Z)-3OH(5,6,15)/22:5(7Z,10Z,13Z,16Z,19Z)); PC(20:5(7Z,9Z,11E,13E,17Z)-3OH(5,6,15)/22:6(4Z,7Z,10Z,13Z,16Z,19Z)); PC(20:5(7Z,9Z,11E,13E,17Z)-3OH(5,6,15)/24:0); PC(20:5(7Z,9Z,11E,13E,17Z)-3OH(5,6,15)/24:1(15Z)); PC(20:5(7Z,9Z,11E,13E,17Z)-3OH(5,6,15)/2:0); PC(20:5(7Z,9Z,11E,13E,17Z)-3OH(5,6,15)/DiMe(11,3)); PC(20:5(7Z,9Z,11E,13E,17Z)-3OH(5,6,15)/DiMe(11,5)); PC(20:5(7Z,9Z,11E,13E,17Z)-3OH(5,6,15)/DiMe(13,5)); PC(20:5(7Z,9Z,11E,13E,17Z)-3OH(5,6,15)/DiMe(9,3)); PC(20:5(7Z,9Z,11E,13E,17Z)-3OH(5,6,15)/DiMe(9,5)); PC(20:5(7Z,9Z,11E,13E,17Z)-3OH(5,6,15)/P-16:0); PC(20:5(7Z,9Z,11E,13E,17Z)-3OH(5,6,15)/P-18:0); PC(20:5(7Z,9Z,11E,13E,17Z)-3OH(5,6,15)/P-18:1(11Z)); PC(20:5(7Z,9Z,11E,13E,17Z)-3OH(5,6,15)/P-18:1(9Z)); PC(22:0/18:1(12Z)-2OH(9,10)); PC(22:0/18:1(12Z)-O(9S,10R)); PC(22:0/18:1(9Z)-O(12,13)); PC(22:0/18:2(10E,12Z)+=O(9)); PC(22:0/18:2(9Z,11E)+=O(13)); PC(22:0/18:3(10,12,15)-OH(9)); PC(22:0/18:3(9,11,15)-OH(13)); PC(22:0/20:3(5Z,11Z,14Z)-O(8,9)); PC(22:0/20:3(5Z,8Z,11Z)-O(14R,15S)); PC(22:0/20:3(5Z,8Z,14Z)-O(11S,12R)); PC(22:0/20:3(6,8,11)-OH(5)); PC(22:0/20:3(8Z,11Z,14Z)-2OH(5,6)); PC(22:0/20:3(8Z,11Z,14Z)-O(5,6)); PC(22:0/20:4(5E,8Z,12Z,14Z)-OH(11R)); PC(22:0/20:4(5Z,7E,11Z,14Z)-OH(9)); PC(22:0/20:4(5Z,8Z,10E,14Z)-OH(12S)); PC(22:0/20:4(5Z,8Z,11Z,13E)+=O(15)); PC(22:0/20:4(5Z,8Z,11Z,13E)-OH(15S)); PC(22:0/20:4(5Z,8Z,11Z,14Z)-OH(16R)); PC(22:0/20:4(5Z,8Z,11Z,14Z)-OH(17)); PC(22:0/20:4(5Z,8Z,11Z,14Z)-OH(18R)); PC(22:0/20:4(5Z,8Z,11Z,14Z)-OH(19S)); PC(22:0/20:4(5Z,8Z,11Z,14Z)-OH(20)); PC(22:0/20:4(6E,8Z,11Z,13E)-2OH(5S,15S)); PC(22:0/20:4(6E,8Z,11Z,14Z)+=O(5)); PC(22:0/20:4(6E,8Z,11Z,14Z)-OH(5S)); PC(22:0/20:4(6Z,8E,10E,14Z)-2OH(5S,12R)); PC(22:0/20:4(7E,9E,11Z,13E)-3OH(5S,6R,15S)); PC(22:0/20:4(8Z,11Z,14Z,17Z)-2OH(5S,6R)); PC(22:0/20:5(5Z,8Z,10E,14Z,17Z)-OH(12)); PC(22:0/20:5(5Z,8Z,11Z,14Z,16E)-OH(18)); PC(22:0/20:5(5Z,8Z,11Z,14Z,16E)-OH(18R)); PC(22:0/20:5(6E,8Z,11Z,14Z,17Z)-OH(5)); PC(22:0/20:5(7Z,9Z,11E,13E,17Z)-3OH(5,6,15)); PC(22:0/22:5(4Z,7Z,10Z,13Z,19Z)-O(16,17)); PC(22:0/22:6(4Z,7Z,10Z,12E,16Z,19Z)-OH(14)); PC(22:0/22:6(4Z,7Z,10Z,13E,15E,19Z)-OH(17)); PC(22:0/22:6(4Z,7Z,11E,13Z,15E,19Z)-2OH(10S,17)); PC(22:0/22:6(4Z,8Z,10Z,13Z,16Z,19Z)-OH(7)); PC(22:0/22:6(5Z,7Z,10Z,13Z,16Z,19Z)-OH(4)); PC(22:0/22:6(5Z,8E,10Z,13Z,15E,19Z)-2OH(7S, 17S)); PC(22:0/5-iso PGF2VI); PC(22:0/6 keto-PGF1alpha); PC(22:0/LTE4); PC(22:0/PGD1); PC(22:0/PGD2); PC(22:0/PGE1); PC(22:0/PGE2); PC(22:0/PGF1alpha); PC(22:0/PGF2alpha); PC(22:0/PGJ2); PC(22:0/TXB2); PC(22:1(13Z)/18:1(12Z)-2OH(9,10)); PC(22:1(13Z)/18:1(12Z)-O(9S,10R)); PC(22:1(13Z)/18:1(9Z)-O(12,13)); PC(22:1(13Z)/18:2(10E,12Z)+=O(9)); PC(22:1(13Z)/18:2(9Z,11E)+=O(13)); PC(22:1(13Z)/18:3(10,12,15)-OH(9)); PC(22:1(13Z)/18:3(9,11,15)-OH(13)); PC(22:1(13Z)/20:3(5Z,11Z,14Z)-O(8,9)); PC(22:1(13Z)/20:3(5Z,8Z,11Z)-O(14R,15S)); PC(22:1(13Z)/20:3(5Z,8Z,14Z)-O(11S,12R)); PC(22:1(13Z)/20:3(6,8,11)-OH(5)); PC(22:1(13Z)/20:3(8Z,11Z,14Z)-2OH(5,6)); PC(22:1(13Z)/20:3(8Z,11Z,14Z)-O(5,6)); PC(22:1(13Z)/20:4(5E,8Z,12Z,14Z)-OH(11R)); PC(22:1(13Z)/20:4(5Z,7E,11Z,14Z)-OH(9)); PC(22:1(13Z)/20:4(5Z,8Z,10E,14Z)-OH(12S)); PC(22:1(13Z)/20:4(5Z,8Z,11Z,13E)+=O(15)); PC(22:1(13Z)/20:4(5Z,8Z,11Z,13E)-OH(15S)); PC(22:1(13Z)/20:4(5Z,8Z,11Z,14Z)-OH(16R)); PC(22:1(13Z)/20:4(5Z,8Z,11Z,14Z)-OH(17)); PC(22:1(13Z)/20:4(5Z,8Z,11Z,14Z)-OH(18R)); PC(22:1(13Z)/20:4(5Z,8Z,11Z,14Z)-OH(19S)); PC(22:1(13Z)/20:4(5Z,8Z,11Z,14Z)-OH(20)); PC(22:1(13Z)/20:4(6E,8Z,11Z,13E)-2OH(5S,15S)); PC(22:1(13Z)/20:4(6E,8Z,11Z,14Z)+=O(5)); PC(22:1(13Z)/20:4(6E,8Z,11Z,14Z)-OH(5S)); PC(22:1(13Z)/20:4(6Z,8E,10E,14Z)-2OH(5S,12R)); PC(22:1(13Z)/20:4(7E,9E,11Z,13E)-3OH(5S,6R,15S)); PC(22:1(13Z)/20:4(8Z,11Z,14Z,17Z)-2OH(5S,6R)); PC(22:1(13Z)/20:5(5Z,8Z,10E,14Z,17Z)-OH(12)); PC(22:1(13Z)/20:5(5Z,8Z,11Z,14Z,16E)-OH(18)); PC(22:1(13Z)/20:5(5Z,8Z,11Z,14Z,16E)-OH(18R)); PC(22:1(13Z)/20:5(6E,8Z,11Z,14Z,17Z)-OH(5))